One subsystem of AGORA2 Klebsiella pneumoniae VAKPC280, a genome-scale metabolic model of Klebsiella pneumoniae VAKPC280, version 2.01: 75 reactions and 70 genes.
Reactions are grouped by the subsystem they have in other AGORA2 strains.

1. 2,3-Cyclic UMP 3-nucleotidohydrolase, EC 3.1.4.16
   2,3-cyclic UMP(1-) + Water → 3-UMP(2-) + proton  (cytoplasm)
   Genes: WP_002886704.1 or HK41_RS19755

2. 2,3-Cyclic CMP 3-nucleotidohydrolase, EC 3.1.4.16
   2,3-Cyclic CMP + Water → 3-cmp + proton  (cytoplasm)
   Genes: WP_002886704.1 or HK41_RS19755

3. 2,3-Cyclic AMP 3-nucleotidohydrolase, EC 3.1.4.16
   2,3-Cyclic AMP + Water → 3-AMP(2-) + proton  (cytoplasm)
   Genes: HK41_RS19755 or WP_002886704.1

4. 2,3-Cyclic GMP 3-nucleotidohydrolase, EC 3.1.4.16
   2,3-Cyclic GMP + Water → 3-GMP + proton  (cytoplasm)
   Genes: HK41_RS19755 or WP_002886704.1

5. Adenylate Kinase, EC 2.7.4.3
   AMP + ATP ⇌ 2 ADP  (cytoplasm)
   Genes: WP_004151218.1 or HK41_RS05190 or WP_002892184.1

6. adenylate kinase (Inorganic triphosphate), EC 2.7.4.3
   AMP + triphosphate(5-) ⇌ ADP + Diphosphate  (cytoplasm)
   Genes: WP_002892184.1 or HK41_RS05190 or WP_004151218.1

7. Adenylate Cyclase, EC 4.6.1.1
   ATP → 3,5-cyclic AMP(1-) + Diphosphate  (cytoplasm)
   Genes: HK41_RS11830 or WP_002883383.1 or HK41_RS13925 or HK41_RS13925 or HK41_RS11830 or WP_002883383.1

8. 3, 5-Cyclic-Nucleotide Phosphodiesterase, EC 3.1.4.17, 3.1.4.53
   3,5-cyclic AMP(1-) + Water → AMP + proton  (cytoplasm)
   Genes: HK41_RS13995 or HK41_RS19910

9. ADPribose Diphosphatase, EC 3.6.1.13
   ADPribose + Water → AMP + 2 proton + alpha-D-Ribose 5-phosphate  (cytoplasm)
   Genes: HK41_RS13985 or WP_002922970.1

10. AMP nucleosidase, EC 3.2.2.4
   AMP + Water → Adenine + alpha-D-Ribose 5-phosphate  (cytoplasm)
   Genes: WP_004148975.1 or HK41_RS13085

11. adenine deaminase, EC 3.5.4.2
   Adenine + Water + proton → Hypoxanthine + Ammonium  (cytoplasm)
   Genes: WP_002912741.1 or HK41_RS02220

12. Purine-Nucleoside Phosphorylase (Adenosine), EC 2.4.2.1
   Adenosine + hydrogenphosphate ⇌ Adenine + alpha-D-Ribose 1-phosphate  (cytoplasm)
   Genes: HK41_RS15885 or WP_002887789.1

13. Purine-Nucleoside Phosphorylase (Xanthosine), EC 2.4.2.-, 2.4.2.1
   hydrogenphosphate + xanthosine ⇌ alpha-D-Ribose 1-phosphate + Xanthine  (cytoplasm)
   Genes: HK41_RS15885 or WP_002887789.1

14. Ap4A hydrolase, EC 3.6.1.41
   P(1),P(4)-bis(5-adenosyl) tetraphosphate(4-) + Water → 2 ADP + 2 proton  (cytoplasm)
   Genes: HK41_RS15560

15. 3, 5-Bisphosphate Nucleotidase, EC 3.1.3.7, 3.1.3.97
   Water + adenosine 3,5-bismonophosphate(4-) → AMP + hydrogenphosphate  (cytoplasm)
   Genes: HK41_RS19760

16. 3,5-Cyclic-nucleotide 5-nucleotidohydrolase
   3,5-Cyclic nucleotide + Water ⇌ Nucleoside 5-phosphate  (cytoplasm)
   Genes: HK41_RS13995 or HK41_RS19910

17. ATPcytidine 5-Phosphotransferase, EC 2.7.1.213, 2.7.1.48
   ATP + Cytidine → ADP + CMP + proton  (cytoplasm)
   Genes: HK41_RS02400 or WP_002912442.1 or WP_004197968.1 or HK41_RS18195

18. cytidine kinase (GTP), EC 2.7.1.213, 2.7.1.48
   Cytidine + GTP → CMP + GDP + proton  (cytoplasm)
   Genes: HK41_RS02400 or WP_002912442.1 or WP_004197968.1 or HK41_RS18195

19. Cytidylate Kinase (CMP), EC 2.7.4.14, 2.7.4.25
   ATP + CMP ⇌ ADP + CDP  (cytoplasm)
   Genes: WP_002898160.1 or HK41_RS14470

20. Nucleoside-Diphosphate Kinase (ATP:CDP), EC 2.7.4.6
   ATP + CDP ⇌ ADP + CTP  (cytoplasm)
   Genes: HK41_RS12610 or WP_004144312.1

21. dCTP deaminase, EC 3.5.4.13
   CTP + Water + proton → Ammonium + UTP  (cytoplasm)
   Genes: HK41_RS02405

22. CTP Synthase (NH3), EC 6.3.4.2
   ATP + Ammonium + UTP → ADP + CTP + 2 proton + hydrogenphosphate  (cytoplasm)
   Genes: HK41_RS02990 or HK41_RS20835 or HK41_RS01035 or WP_004144895.1

23. ribonucleoside-triphosphate reductase (CTP), EC 1.17.4.2
   CTP + Reduced thioredoxin → dCTP + Water + Oxidized thioredoxin  (cytoplasm)
   Genes: HK41_RS09365

24. dCTP deaminase, EC 3.5.4.13
   dCTP + Water + proton → dUTP + Ammonium  (cytoplasm)
   Genes: HK41_RS02405

25. Nucleoside-Diphosphate Kinase (ATP:dUDP), EC 2.7.4.6
   ATP + dUDP ⇌ ADP + dUTP  (cytoplasm)
   Genes: HK41_RS12610 or WP_004144312.1

26. Nucleoside-Diphosphate Kinase (ATP:dCDP), EC 2.7.4.6
   ATP + dCDP ⇌ ADP + dCTP  (cytoplasm)
   Genes: HK41_RS12610 or WP_004144312.1

27. UTPcytidine 5-phosphotransferase, EC 2.7.1.48
   Cytidine + UTP → CMP + proton + UDP  (cytoplasm)
   Genes: HK41_RS02400 or WP_002912442.1 or WP_004197968.1 or HK41_RS18195

28. Nucleoside-Diphosphate Kinase (ATP:UDP), EC 2.7.4.6
   ATP + UDP ⇌ ADP + UTP  (cytoplasm)
   Genes: HK41_RS12610 or WP_004144312.1

29. ribonucleoside-triphosphate reductase (UTP), EC 1.17.4.2
   Reduced thioredoxin + UTP → dUTP + Water + Oxidized thioredoxin  (cytoplasm)
   Genes: HK41_RS09365

30. Ribonucleoside-Diphosphate Reductase (CDP), EC 1.17.4.1
   CDP + Reduced thioredoxin → dCDP + Water + Oxidized thioredoxin  (cytoplasm)
   Genes: HK41_RS01780 or (HK41_RS08320 and HK41_RS08330 and HK41_RS08325) or HK41_RS01785

31. Cytidylate Kinase (dCMP), EC 2.7.4.13, 2.7.4.14, 2.7.4.25
   ATP + dCMP ⇌ ADP + dCDP  (cytoplasm)
   Genes: HK41_RS14470 or WP_002898160.1

32. Deoxyguanylate Kinase (dGMP:ATP), EC 2.7.4.12, 2.7.4.13, 2.7.4.8
   ATP + dGMP ⇌ ADP + dGDP  (cytoplasm)
   Genes: HK41_RS01345 or WP_002922664.1 or HK41_RS07315 or WP_002922664.1 or HK41_RS07315 or HK41_RS01345

33. Nucleoside-Diphosphate Kinase (ATP:dGDP), EC 2.7.4.6
   ATP + dGDP ⇌ ADP + dGTP  (cytoplasm)
   Genes: HK41_RS12610 or WP_004144312.1

34. Deoxyuridine Kinase (ATP:Deoxyuridine), EC 2.7.1.145, 2.7.1.21
   ATP + Deoxyuridine → ADP + dUMP + proton  (cytoplasm)
   Genes: HK41_RS10725 or WP_002910100.1 or WP_002915158.1

35. Thymidylate Synthase, EC 2.1.1.45
   dUMP + 5,10-Methylenetetrahydrofolate → 7,8-Dihydrofolate + dTMP  (cytoplasm)

36. DTMP Kinase, EC 2.7.4.12, 2.7.4.13, 2.7.4.9
   ATP + dTMP → ADP + dTDP  (cytoplasm)
   Genes: WP_002900674.1 or HK41_RS20460

37. Nucleoside-Diphosphate Kinase (ATP:dTDP), EC 2.7.4.6
   ATP + dTDP ⇌ ADP + dTTP  (cytoplasm)
   Genes: HK41_RS12610 or WP_004144312.1

38. ATP:dUMP Phosphotransferase, EC 3.2.1.18
   ATP + dUMP ⇌ ADP + dUDP  (cytoplasm)
   Genes: HK41_RS01345 or WP_002922664.1 or HK41_RS07315

39. Deoxyuridine Phosphorylase, EC 2.4.2.1, 2.4.2.2, 2.4.2.3, 2.4.2.4
   Deoxyuridine + hydrogenphosphate ⇌ 2-Deoxy-D-ribose 1-phosphate + uracil  (cytoplasm)
   Genes: HK41_RS15885 or WP_002887789.1

40. guanosine-5-triphosphate,3-diphosphate diphosphatase, EC 3.6.1.40
   Guanosine 3-diphosphate 5-triphosphate + Water → proton + hydrogenphosphate + Guanosine 3,5-bis(diphosphate)  (cytoplasm)
   Genes: WP_002883220.1 or HK41_RS11705

41. guanosine-3,5-bis(diphosphate) 3-diphosphatase, EC 3.1.7.2
   Water + Guanosine 3,5-bis(diphosphate) → GDP + Diphosphate  (cytoplasm)
   Genes: HK41_RS07305 or HK41_RS02980

42. Inosine hydrolase, EC 3.2.2.8
   Water + Inosine → Hypoxanthine + D-ribose  (cytoplasm)
   Genes: HK41_RS14615 or HK41_RS15675

43. Nucleoside-Diphosphate Kinase (ATP:GDP), EC 2.7.4.6
   ATP + GDP ⇌ ADP + GTP  (cytoplasm)
   Genes: HK41_RS12610 or WP_004144312.1

44. Nucleoside-Diphosphate Kinase (ATP:DIDP), EC 2.7.4.6
   ATP + dIDP ⇌ ADP + dITP(4-)  (cytoplasm)
   Genes: WP_004144312.1

45. ATP:nucleoside-phosphate phosphotransferase
   ATP + Nucleoside phosphate ⇌ ADP + Nucleoside diphosphate  (cytoplasm)
   Genes: HK41_RS01345 or WP_002922664.1 or HK41_RS07315

46. 5-Nucleotidase (dAMP), EC 3.1.3.5, 3.1.3.89
   dAMP(2-) + Water → 2-deoxyadenosine + hydrogenphosphate  (cytoplasm)
   Genes: HK41_RS05225 or HK41_RS06610

47. Deoxyadenosine Deaminase, EC 3.5.4.4
   2-deoxyadenosine + Water + proton → Deoxyinosine + Ammonium  (cytoplasm)
   Genes: HK41_RS14860 or WP_004151209.1

48. 5-Nucleotidase (AMP), EC 3.1.3.5
   AMP + Water → Adenosine + hydrogenphosphate  (cytoplasm)
   Genes: HK41_RS05225 or HK41_RS06610

49. Adenosine Kinase, EC 2.7.1.20, 2.7.1.74
   Adenosine + ATP → ADP + AMP + proton  (cytoplasm)
   Genes: HK41_RS15250 or WP_002888649.1

50. 5-Nucleotidase (dGMP), EC 3.1.3.5, 3.1.3.89
   dGMP + Water → Deoxyguanosine + hydrogenphosphate  (cytoplasm)
   Genes: HK41_RS05225 or HK41_RS06610

51. 3, 5-Cyclic-Nucleotide Phosphodiesterase, EC 3.1.4.17, 3.1.4.35
   3,5-cyclic GMP(1-) + Water → GMP + proton  (cytoplasm)
   Genes: HK41_RS13995 or HK41_RS19910

52. Guanylate Kinase (GMP:ATP), EC 2.7.4.8
   ATP + GMP ⇌ ADP + GDP  (cytoplasm)
   Genes: WP_002922664.1 or HK41_RS07315 or HK41_RS01345 or HK41_RS01345 or HK41_RS07315 or WP_002922664.1

53. guanylate kinase (GMPdATP), EC 2.7.4.8
   dATP + GMP ⇌ dADP + GDP  (cytoplasm)
   Genes: WP_002922664.1 or HK41_RS07315 or HK41_RS01345

54. Nucleoside-Diphosphate Kinase (ATP:dADP), EC 2.7.4.6
   ATP + dADP ⇌ ADP + dATP  (cytoplasm)
   Genes: HK41_RS12610 or WP_004144312.1

55. ATP:AMP Phosphotransferase Ec:2.7.4.11
   ATP + dAMP(2-) ⇌ ADP + dADP  (cytoplasm)
   Genes: HK41_RS05190 or WP_004151218.1 or WP_002892184.1

56. GMP Reductase, EC 1.7.1.7
   GMP + 2 proton + Nicotinamide adenine dinucleotide phosphate - reduced → IMP + Nicotinamide adenine dinucleotide phosphate + Ammonium  (cytoplasm)
   Genes: HK41_RS15240

57. Adenylosuccinate Synthase, EC 6.3.4.4
   L-aspartate + GTP + IMP → N6-(1,2-Dicarboxyethyl)-AMP + GDP + 2 proton + hydrogenphosphate  (cytoplasm)
   Genes: HK41_RS19605 or WP_002885665.1

58. IMP Dehydrogenase, EC 1.1.1.205
   Water + IMP + Nicotinamide adenine dinucleotide → proton + Nicotinamide adenine dinucleotide - reduced + Xanthosine 5-phosphate  (cytoplasm)
   Genes: HK41_RS12665 or WP_004151980.1

59. 5-Nucleotidase (XMP), EC 3.1.3.5
   Water + Xanthosine 5-phosphate → hydrogenphosphate + xanthosine  (cytoplasm)
   Genes: HK41_RS06610 or HK41_RS05225

60. Xanthosine hydrolase, EC 3.2.2.8
   Water + xanthosine → D-ribose + Xanthine  (cytoplasm)
   Genes: HK41_RS14615 or HK41_RS15675

61. Guanosine Aminohydrolase, EC 3.5.4.15
   Guanosine + Water + proton ⇌ Ammonium + xanthosine  (cytoplasm)
   Genes: HK41_RS06190

62. 5-Nucleotidase (GMP), EC 3.1.3.5
   GMP + Water → Guanosine + hydrogenphosphate  (cytoplasm)
   Genes: HK41_RS06610 or HK41_RS05225

63. Guanosine ribohydrolase, EC 3.2.2.1
   Guanosine + Water → Guanine + D-ribose  (cytoplasm)
   Genes: HK41_RS14615 or HK41_RS15675

64. guanosine kinase, EC 2.7.1.73
   ATP + Guanosine → ADP + GMP + proton  (cytoplasm)
   Genes: HK41_RS05200

65. Ribonucleoside-Diphosphate Reductase (ADP), EC 1.17.4.1
   ADP + Reduced thioredoxin → dADP + Water + Oxidized thioredoxin  (cytoplasm)
   Genes: HK41_RS01780 or (HK41_RS08320 and HK41_RS08330 and HK41_RS08325) or HK41_RS01785

66. Ribonucleoside-Diphosphate Reductase (GDP), EC 1.17.4.1
   GDP + Reduced thioredoxin → dGDP + Water + Oxidized thioredoxin  (cytoplasm)
   Genes: HK41_RS01780 or (HK41_RS08330 and HK41_RS08325 and HK41_RS08320) or HK41_RS01785

67. Ribonucleoside-Diphosphate Reductase (UDP), EC 1.17.4.1
   Reduced thioredoxin + UDP → dUDP + Water + Oxidized thioredoxin  (cytoplasm)
   Genes: HK41_RS01780 or (HK41_RS08320 and HK41_RS08325 and HK41_RS08330) or HK41_RS01785

68. ribonucleoside-triphosphate reductase (ATP), EC 1.17.4.2
   ATP + Reduced thioredoxin → dATP + Water + Oxidized thioredoxin  (cytoplasm)
   Genes: HK41_RS09365

69. ribonucleoside-triphosphate reductase (GTP), EC 1.17.4.2
   GTP + Reduced thioredoxin → dGTP + Water + Oxidized thioredoxin  (cytoplasm)
   Genes: HK41_RS09365

70. Sulfate Adenylyltransferase, EC 2.7.7.4
   ATP + proton + sulfate → 5-adenylyl sulfate(2-) + Diphosphate  (cytoplasm)
   Genes: WP_002915160.1 or HK41_RS03050 or HK41_RS03055

71. Adenylyl-Sulfate Kinase, EC 2.7.1.25
   5-adenylyl sulfate(2-) + ATP → ADP + proton + Phosphoadenosine phosphosulfate  (cytoplasm)
   Genes: HK41_RS03060

72. Thymidine Kinase (ATP:Thymidine), EC 2.7.1.145, 2.7.1.21
   ATP + Thymidine → ADP + dTMP + proton  (cytoplasm)
   Genes: WP_002910100.1 or HK41_RS10725 or WP_002915158.1

73. UMP Kinase, EC 2.7.4.14, 2.7.4.22, 2.7.4.4
   ATP + UMP ⇌ ADP + UDP  (cytoplasm)
   Genes: WP_002892184.1 or WP_004151218.1 or HK41_RS05190 or HK41_RS07315 or WP_002922664.1 or HK41_RS01345

74. ITPcytidine 5-phosphotransferase, EC 2.7.4.14
   Cytidine + ITP(3-) → CMP + proton + IDP(3-)  (cytoplasm)
   Genes: WP_002898160.1 or HK41_RS14470 or WP_004197968.1 or HK41_RS18195

75. Nucleoside-Diphosphate Kinase (ATP:IDP), EC 2.7.4.6
   ATP + IDP(3-) ⇌ ADP + ITP(3-)  (cytoplasm)
   Genes: HK41_RS12610 or WP_004144312.1

Subsystem: Nucleotide interconversion